One subsystem of TRUNC_050 (petemeng/metagenomics-best-practices), a genome-scale metabolic model of an organism or community that the file does not name: 114 reactions and 7 genes.

reaction | equation | compartment | EC | gene rule | PMID
Butanoate:CoA ligase (AMP-forming) | ATP + CoA + Butyrate -> H+ + AMP + PPi + Butyryl-CoA | cytosol | 6.2.1.2, 6.2.1.3 | TRUNC_050__k141_30242_2 | -
Palmitate:CoA ligase (AMP-forming) | ATP + CoA + Palmitate -> H+ + AMP + PPi + Palmitoyl-CoA | cytosol | 6.2.1.2, 6.2.1.3 | TRUNC_050__k141_30242_2 | -
FACOAL140(ISO) | ATP + CoA + fa1 -> AMP + PPi + fa1coa | cytosol | 6.2.1.2, 6.2.1.3 | TRUNC_050__k141_30242_2 | -
FACOAL150(anteiso) | ATP + CoA + fa4 -> AMP + PPi + fa4coa | cytosol | 6.2.1.2, 6.2.1.3 | TRUNC_050__k141_30242_2 | -
FACOAL150(ISO) | ATP + CoA + fa3 -> AMP + PPi + fa3coa | cytosol | 6.2.1.2, 6.2.1.3 | TRUNC_050__k141_30242_2 | -
FACOAL160(ISO) | ATP + CoA + fa6 -> AMP + PPi + fa6coa | cytosol | 6.2.1.2, 6.2.1.3 | TRUNC_050__k141_30242_2 | -
FACOAL170(anteiso) | ATP + CoA + fa12 -> AMP + PPi + fa12coa | cytosol | 6.2.1.2, 6.2.1.3 | TRUNC_050__k141_30242_2 | -
FACOAL170(ISO) | ATP + CoA + fa11 -> AMP + PPi + fa11coa | cytosol | 6.2.1.2, 6.2.1.3 | TRUNC_050__k141_30242_2 | -
Dodecanoyl-[acyl-carrier protein]:malonyl-CoA C-acyltransferase(decarboxylating, oxoacyl- and enoyl-reducing) | H+ + NADH + (2E)-Dodecenoyl-[acp] -> NAD + Dodecanoyl-ACP | cytosol | 2.3.1.85, 2.3.1.86 | TRUNC_050__k141_30242_2 or TRUNC_050__k141_45374_28 | -
dodecanoyl-[acyl-carrier-protein]:malonyl-[acyl-carrier-protein] C-acyltransferase (decarboxylating) | H+ + Dodecanoyl-ACP + Malonyl-acyl-carrierprotein- -> CO2 + 3-oxotetradecanoyl-acp + ACP | cytosol | 2.3.1.179, 2.3.1.41 | TRUNC_050__k141_30242_2 or TRUNC_050__k141_45374_15 or TRUNC_050__k141_45374_20 or TRUNC_050__k141_45374_28 or TRUNC_050__k141_50134_136 | -
(3R)-3-Hydroxytetradecanoyl-[acyl-carrier-protein]:NADP+ oxidoreductase | NADP + HMA <-> H+ + NADPH + 3-oxotetradecanoyl-acp | cytosol | 2.3.1.85, 2.3.1.86 | TRUNC_050__k141_30242_2 or TRUNC_050__k141_45374_17 or TRUNC_050__k141_45374_28 | -
Dodecanoyl-[acyl-carrier-protein] hydrolase | H2O + Dodecanoyl-ACP -> H+ + ACP + ddca | cytosol | 3.1.2.14 | - | -
acyl-coenzyme A ligase | ATP + CoA + ddca -> H+ + AMP + PPi + Lauroyl-CoA | cytosol | 6.2.1.2, 6.2.1.3 | TRUNC_050__k141_30242_2 | -
(3R)-3-Hydroxybutanoyl-[acyl-carrier-protein] hydro-lyase | (R)-3-Hydroxybutanoyl-[acyl-carrier protein] -> H2O + But-2-enoyl-[acyl-carrier protein] | cytosol | 4.2.1.59 | TRUNC_050__k141_38121_33 | -
Butyryl-[acyl-carrier protein]:malonyl-CoA C-acyltransferase(decarboxylating, oxoacyl- and enoyl-reducing) | H+ + NADH + But-2-enoyl-[acyl-carrier protein] -> NAD + Butyryl-ACP | cytosol | 2.3.1.85, 2.3.1.86 | TRUNC_050__k141_30242_2 or TRUNC_050__k141_45374_28 | -
butyryl-[acyl-carrier protein]:malonyl-[acyl-carrier-protein] C-acyltransferase (decarboxylating) | H+ + Butyryl-ACP + Malonyl-acyl-carrierprotein- -> CO2 + 3-Oxohexanoyl-[acp] + ACP | cytosol | 2.3.1.179, 2.3.1.41 | TRUNC_050__k141_30242_2 or TRUNC_050__k141_45374_15 or TRUNC_050__k141_45374_20 or TRUNC_050__k141_45374_28 or TRUNC_050__k141_50134_136 | -
(3R)-3-Hydroxyhexanoyl-[acyl-carrier-protein]:NADP+ oxidoreductase | NADP + D-3-Hydroxyhexanoyl-[acp] <-> H+ + NADPH + 3-Oxohexanoyl-[acp] | cytosol | 2.3.1.85, 2.3.1.86 | TRUNC_050__k141_30242_2 or TRUNC_050__k141_45374_17 or TRUNC_050__k141_45374_28 | -
3-hydroxyacyl-[acyl-carrier-protein] dehydratase (n-C4:0) | (R)-3-Hydroxyacyl-[acyl-carrier protein] <-> H2O + But-2-enoyl-[acyl-carrier protein] | cytosol | 4.2.1.59 | TRUNC_050__k141_38121_33 | -
(3R)-3-Hydroxybutanoyl-[acyl-carrier-protein] hydro-lyase | D-3-Hydroxyhexanoyl-[acp] <-> H2O + (2E)-Hexenoyl-[acp] | cytosol | 2.3.1.85, 2.3.1.86 | TRUNC_050__k141_30242_2 or TRUNC_050__k141_38121_33 or TRUNC_050__k141_45374_28 | -
Hexanoyl-[acyl-carrier protein]:malonyl-CoA C-acyltransferase(decarboxylating, oxoacyl- and enoyl-reducing) | H+ + NADH + (2E)-Hexenoyl-[acp] -> NAD + Hexanoyl-ACP | cytosol | 2.3.1.85, 2.3.1.86 | TRUNC_050__k141_30242_2 or TRUNC_050__k141_45374_28 | -
hexanoyl-[acyl-carrier protein]:malonyl-[acyl-carrier-protein] C-acyltransferase (decarboxylating) | H+ + Hexanoyl-ACP + Malonyl-acyl-carrierprotein- -> CO2 + 3-oxooctanoyl-acp + ACP | cytosol | 2.3.1.179, 2.3.1.41 | TRUNC_050__k141_30242_2 or TRUNC_050__k141_45374_15 or TRUNC_050__k141_45374_20 or TRUNC_050__k141_45374_28 or TRUNC_050__k141_50134_136 | -
(3R)-3-Hydroxyoctanoyl-[acyl-carrier-protein]:NADP+ oxidoreductase | NADP + (R)-3-Hydroxyoctanoyl-[acyl-carrier protein] <-> H+ + NADPH + 3-oxooctanoyl-acp | cytosol | 2.3.1.85, 2.3.1.86 | TRUNC_050__k141_30242_2 or TRUNC_050__k141_45374_17 or TRUNC_050__k141_45374_28 | -
(3R)-3-Hydroxypalmitoyl-[acyl-carrier-protein] hydro-lyase | R-3-hydroxypalmitoyl-acyl-carrierprotein- <-> H2O + (2E)-Hexadecenoyl-[acp] | cytosol | 2.3.1.85, 2.3.1.86 | TRUNC_050__k141_30242_2 or TRUNC_050__k141_38121_33 or TRUNC_050__k141_45374_28 | -
Hexadecanoyl-[acyl-carrier protein]:malonyl-CoA C-acyltransferase(decarboxylating, oxoacyl- and enoyl-reducing) | H+ + NADH + (2E)-Hexadecenoyl-[acp] -> NAD + hexadecanoyl-acp | cytosol | 2.3.1.85, 2.3.1.86 | TRUNC_050__k141_30242_2 or TRUNC_050__k141_45374_28 | -
trans hexadecenoyl-[acp] reductase | H+ + NADH + (2E)-Hexadecenoyl-[acp] -> NAD + Palmitoyl-ACP | cytosol | 1.3.1.9 | - | -
3-oxoacyl-[acyl-carrier-protein] synthase (n-C18:0) | H+ + Malonyl-acyl-carrierprotein- + Palmitoyl-ACP -> CO2 + ACP + 3-Oxooctadecanoyl-[acyl-carrier protein] | cytosol | 2.3.1.179, 2.3.1.41 | TRUNC_050__k141_45374_20 or TRUNC_050__k141_50134_136 | -
3-oxoacyl-[acyl-carrier-protein] reductase (n-C18:0) | H+ + NADPH + 3-Oxooctadecanoyl-[acyl-carrier protein] <-> NADP + R-3-Hydroxyoctadecanoyl-acyl-carrierprotein- | cytosol | 1.1.1.100 | TRUNC_050__k141_45374_17 | -
3-hydroxyacyl-[acyl-carrier-protein] dehydratase (n-C18:0) | R-3-Hydroxyoctadecanoyl-acyl-carrierprotein- -> H2O + trans-octadec-2-enoyl-[acyl-carrier protein] | cytosol | 4.2.1.59 | TRUNC_050__k141_38121_33 | -
(3R)-3-Hydroxybutanoyl-[acyl-carrier-protein] hydro-lyase | (R)-3-Hydroxyoctanoyl-[acyl-carrier protein] -> H2O + (2E)-Octenoyl-[acp] | cytosol | 2.3.1.85, 2.3.1.86 | TRUNC_050__k141_30242_2 or TRUNC_050__k141_38121_33 or TRUNC_050__k141_45374_28 | -
Octanoyl-[acyl-carrier protein]:malonyl-CoA C-acyltransferase(decarboxylating, oxoacyl- and enoyl-reducing) | H+ + NADH + (2E)-Octenoyl-[acp] -> NAD + Octanoyl-ACP | cytosol | 2.3.1.85, 2.3.1.86 | TRUNC_050__k141_30242_2 or TRUNC_050__k141_45374_28 | -
Octanoyl-[acyl-carrier protein]:malonyl-[acyl-carrier-protein] C-acyltransferase (decarboxylating) | H+ + Octanoyl-ACP + Malonyl-acyl-carrierprotein- -> CO2 + 3-oxodecanoyl-acp + ACP | cytosol | 2.3.1.179, 2.3.1.41 | TRUNC_050__k141_30242_2 or TRUNC_050__k141_45374_15 or TRUNC_050__k141_45374_20 or TRUNC_050__k141_45374_28 or TRUNC_050__k141_50134_136 | -
(3R)-3-Hydroxydecanoyl-[acyl-carrier-protein]:NADP+ oxidoreductase | H+ + NADPH + 3-oxodecanoyl-acp -> NADP + (R)-3-Hydroxydecanoyl-[acyl-carrier protein] | cytosol | 2.3.1.85, 2.3.1.86 | TRUNC_050__k141_30242_2 or TRUNC_050__k141_45374_17 or TRUNC_050__k141_45374_28 | -
(3R)-3-Hydroxybutanoyl-[acyl-carrier-protein] hydro-lyase | (R)-3-Hydroxydecanoyl-[acyl-carrier protein] <-> H2O + (2E)-Decenoyl-[acp] | cytosol | 2.3.1.85, 2.3.1.86 | TRUNC_050__k141_30242_2 or TRUNC_050__k141_38121_33 or TRUNC_050__k141_45374_28 | -
Decanoyl-[acyl-carrier protein]:malonyl-CoA C-acyltransferase(decarboxylating, oxoacyl- and enoyl-reducing) | H+ + NADH + (2E)-Decenoyl-[acp] -> NAD + Decanoyl-ACP | cytosol | 2.3.1.85, 2.3.1.86 | TRUNC_050__k141_30242_2 or TRUNC_050__k141_45374_28 | -
Decanoyl-[acyl-carrier protein]:malonyl-[acyl-carrier-protein] C-acyltransferase (decarboxylating) | H+ + Decanoyl-ACP + Malonyl-acyl-carrierprotein- -> CO2 + 3-oxododecanoyl-acp + ACP | cytosol | 2.3.1.179, 2.3.1.41 | TRUNC_050__k141_30242_2 or TRUNC_050__k141_45374_15 or TRUNC_050__k141_45374_20 or TRUNC_050__k141_45374_28 or TRUNC_050__k141_50134_136 | -
(3R)-3-Hydroxydodecanoyl-[acyl-carrier-protein]:NADP+ oxidoreductase | NADP + D-3-Hydroxydodecanoyl-[acp] <-> H+ + NADPH + 3-oxododecanoyl-acp | cytosol | 2.3.1.85, 2.3.1.86 | TRUNC_050__k141_30242_2 or TRUNC_050__k141_45374_17 or TRUNC_050__k141_45374_28 | -
fatty-acyl-ACP hydrolase | H2O + Decanoyl-ACP -> H+ + ACP + Decanoate | cytosol | 3.1.2.14 | - | -
fatty-acid--CoA ligase (decanoate), peroxisomal | ATP + CoA + Decanoate -> H+ + AMP + PPi + Decanoyl-CoA | cytosol | 6.2.1.2, 6.2.1.3 | TRUNC_050__k141_30242_2 | -
fatty-acyl-ACP hydrolase | H2O + Octanoyl-ACP -> H+ + ACP + octanoate | cytosol | 3.1.2.14 | - | -
octanoyl-CoA ligase | ATP + CoA + octanoate -> H+ + AMP + PPi + Octanoyl-CoA | cytosol | 6.2.1.2, 6.2.1.3 | TRUNC_050__k141_30242_2 | -
(3R)-3-Hydroxypalmitoyl-[acyl-carrier-protein] hydro-lyase | HMA <-> H2O + (2E)-Tetradecenoyl-[acp] | cytosol | 2.3.1.85, 2.3.1.86 | TRUNC_050__k141_30242_2 or TRUNC_050__k141_38121_33 or TRUNC_050__k141_45374_28 | -
Tetradecanoyl-[acyl-carrier protein]:malonyl-CoA C-acyltransferase(decarboxylating, oxoacyl- and enoyl-reducing) | H+ + NADH + (2E)-Tetradecenoyl-[acp] -> NAD + Myristoyl-ACP | cytosol | 2.3.1.85, 2.3.1.86 | TRUNC_050__k141_30242_2 or TRUNC_050__k141_45374_28 | -
Tetradecanoyl-[acyl-carrier protein]:malonyl-[acyl-carrier-protein] C-acyltransferase (decarboxylating) | H+ + Myristoyl-ACP + Malonyl-acyl-carrierprotein- -> CO2 + 3-oxohexadecanoyl-acp + ACP | cytosol | 2.3.1.179, 2.3.1.41 | TRUNC_050__k141_30242_2 or TRUNC_050__k141_45374_15 or TRUNC_050__k141_45374_20 or TRUNC_050__k141_45374_28 or TRUNC_050__k141_50134_136 | -
(3R)-3-Hydroxypalmitoyl-[acyl-carrier-protein]:NADP+ oxidoreductase | NADP + R-3-hydroxypalmitoyl-acyl-carrierprotein- <-> H+ + NADPH + 3-oxohexadecanoyl-acp | cytosol | 2.3.1.85, 2.3.1.86 | TRUNC_050__k141_30242_2 or TRUNC_050__k141_45374_17 or TRUNC_050__k141_45374_28 | -
fatty-acyl-ACP hydrolase | H2O + Myristoyl-ACP -> H+ + ACP + Myristic acid | cytosol | 3.1.2.14 | - | -
acyl-coenzyme A ligase | ATP + CoA + Myristic acid -> H+ + AMP + PPi + Myristoyl-CoA | cytosol | 6.2.1.2, 6.2.1.3 | TRUNC_050__k141_30242_2 | -
(3R)-3-Hydroxybutanoyl-[acyl-carrier protein]:NADP+ oxidoreductase | NADP + (R)-3-Hydroxybutanoyl-[acyl-carrier protein] <-> H+ + NADPH + Acetoacetyl-ACP | cytosol | 2.3.1.85, 2.3.1.86 | TRUNC_050__k141_30242_2 or TRUNC_050__k141_45374_17 or TRUNC_050__k141_45374_28 | -
Acyl-[acyl-carrier-protein]:malonyl-[acyl-carrier-protein] C-acyltransferase (decarboxylating) | H+ + Malonyl-acyl-carrierprotein- + Acetyl-ACP -> CO2 + Acetoacetyl-ACP + ACP | cytosol | 2.3.1.179, 2.3.1.41 | TRUNC_050__k141_30242_2 or TRUNC_050__k141_45374_15 or TRUNC_050__k141_45374_20 or TRUNC_050__k141_45374_28 or TRUNC_050__k141_50134_136 | -
4-methyl-3-oxo-hexanoyl-ACP:NADP+ oxidoreductase | H+ + NADPH + 4-methyl-3-oxo-hexanoyl-ACP <-> NADP + 4-methyl-3-hydroxy-hexanoyl-ACP | cytosol | 1.1.1.100 | TRUNC_050__k141_45374_17 | -
6-methyl-3-oxo-octanoyl-ACP:NADP+ oxidoreductase | H+ + NADPH + 6-methyl-3-oxo-octanoyl-ACP <-> NADP + 6-methyl-3-hydroxy-octanoyl-ACP | cytosol | 1.1.1.100 | TRUNC_050__k141_45374_17 | -
8-methyl-3-oxo-decanoyl-ACP:NADP+ oxidoreductase | H+ + NADPH + 8-methyl-3-oxo-decanoyl-ACP <-> NADP + 8-methyl-3-hydroxy-decanoyl-ACP | cytosol | 1.1.1.100 | TRUNC_050__k141_45374_17 | -
10-methyl-3-oxo-dodecanoyl-ACP:NADP+ oxidoreductase | H+ + NADPH + 10-methyl-3-oxo-dodecanoyl-ACP <-> NADP + 10-methyl-3-hydroxy-dodecanoyl-ACP | cytosol | 1.1.1.100 | TRUNC_050__k141_45374_17 | -
12-methyl-3-oxo-tetra-decanoyl-ACP:NADP+ oxidoreductase | H+ + NADPH + 12-methyl-3-oxo-tetra-decanoyl-ACP <-> NADP + 12-methyl-3-hydroxy-tetra-decanoyl-ACP | cytosol | 1.1.1.100 | TRUNC_050__k141_45374_17 | -
14-methyl-3-oxo-hexa-decanoyl-ACP:NADP+ oxidoreductase | H+ + NADPH + 14-methyl-3-oxo-hexa-decanoyl-ACP <-> NADP + 14-methyl-3-hydroxy-hexa-decanoyl-ACP | cytosol | 1.1.1.100 | TRUNC_050__k141_45374_17 | -
5-methyl-3-oxo-hexanoyl-ACP:NADP+ oxidoreductase | H+ + NADPH + 5-methyl-3-oxo-hexanoyl-ACP <-> NADP + 5-methyl-3-hydroxy-hexanoyl-ACP | cytosol | 1.1.1.100 | TRUNC_050__k141_45374_17 | -
7-methyl-3-oxo-octanoyl-ACP:NADP+ oxidoreductase | H+ + NADPH + 7-methyl-3-oxo-octanoyl-ACP <-> NADP + 7-methyl-3-hydroxy-octanoyl-ACP | cytosol | 1.1.1.100 | TRUNC_050__k141_45374_17 | -
9-methyl-3-oxo-decanoyl-ACP:NADP+ oxidoreductase | H+ + NADPH + 9-methyl-3-oxo-decanoyl-ACP <-> NADP + 9-methyl-3-hydroxy-decanoyl-ACP | cytosol | 1.1.1.100 | TRUNC_050__k141_45374_17 | -
11-methyl-3-oxo-dodecanoyl-ACP:NADP+ oxidoreductase | H+ + NADPH + 11-methyl-3-oxo-dodecanoyl-ACP <-> NADP + 11-methyl-3-hydroxy-dodecanoyl-ACP | cytosol | 1.1.1.100 | TRUNC_050__k141_45374_17 | -
13-methyl-3-oxo-tetra-decanoyl-ACP:NADP+ oxidoreductase | H+ + NADPH + 13-methyl-3-oxo-tetra-decanoyl-ACP <-> NADP + 13-methyl-3-hydroxy-tetra-decanoyl-ACP | cytosol | 1.1.1.100 | TRUNC_050__k141_45374_17 | -
15-methyl-3-oxo-hexa-decanoyl-ACP:NADP+ oxidoreductase | H+ + NADPH + 15-methyl-3-oxo-hexa-decanoyl-ACP <-> NADP + 15-methyl-3-hydroxy-hexa-decanoyl-ACP | cytosol | 1.1.1.100 | TRUNC_050__k141_45374_17 | -
4-methyl-3-oxo-pentanoyl-ACP:NADP+ oxidoreductase | H+ + NADPH + 4-methyl-3-oxo-pentanoyl-ACP <-> NADP + 4-methyl-3-hydroxy-pentanoyl-ACP | cytosol | 1.1.1.100 | TRUNC_050__k141_45374_17 | -
6-methyl-3-oxo-heptanoyl-ACP:NADP+ oxidoreductase | H+ + NADPH + 6-methyl-3-oxo-heptanoyl-ACP <-> NADP + 6-methyl-3-hydroxy-heptanoyl-ACP | cytosol | 1.1.1.100 | TRUNC_050__k141_45374_17 | -
8-methyl-3-oxo-nonanoyl-ACP:NADP+ oxidoreductase | H+ + NADPH + 8-methyl-3-oxo-nonanoyl-ACP <-> NADP + 8-methyl-3-hydroxy-nonanoyl-ACP | cytosol | 1.1.1.100 | TRUNC_050__k141_45374_17 | -
10-methyl-3-oxo-undecanoyl-ACP:NADP+ oxidoreductase | H+ + NADPH + 10-methyl-3-oxo-undecanoyl-ACP <-> NADP + 10-methyl-3-hydroxy-undecanoyl-ACP | cytosol | 1.1.1.100 | TRUNC_050__k141_45374_17 | -
12-methyl-3-oxo-tridecanoyl-ACP:NADP+ oxidoreductase | H+ + NADPH + 12-methyl-3-oxo-tridecanoyl-ACP <-> NADP + 12-methyl-3-hydroxy-tridecanoyl-ACP | cytosol | 1.1.1.100 | TRUNC_050__k141_45374_17 | -
14-methyl-3-oxo-pentadecanoyl-ACP:NADP+ oxidoreductase | H+ + NADPH + 14-methyl-3-oxo-pentadecanoyl-ACP <-> NADP + 14-methyl-3-hydroxy-pentadecanoyl-ACP | cytosol | 1.1.1.100 | TRUNC_050__k141_45374_17 | -
3-Hydroxyoctodecanoyl-ACP:NADP+ oxidoreductase | H+ + NADPH + 3-Oxooctodecanoyl-ACP <-> NADP + 3-Hydroxyoctodecanoyl-ACP | cytosol | 1.1.1.100 | TRUNC_050__k141_45374_17 | -
acyl-[acyl-carrier-protein]:NAD+ oxidoreductase | H+ + NADH + trans-2,3-Dehydroacyl-[acyl-carrier protein] -> NAD + Acyl-[acyl-carrier protein] | cytosol | 1.3.1.9 | - | -
(3R)-3-Hydroxypalmitoyl-[acyl-carrier protein] hydro-lyase | R-3-hydroxypalmitoyl-acyl-carrierprotein- <-> H2O + 2-Hexadecenoyl-[acyl-carrier protein] | cytosol | 4.2.1.59 | TRUNC_050__k141_38121_33 | -
rxn07579 | H+ + NADH + (2E)-Octadecenoyl-[acp] -> NAD + Stearoyl-[acyl-carrier protein] | cytosol | 1.3.1.9 | - | -
RXN-9548 | H2O + Stearoyl-[acyl-carrier protein] -> H+ + ACP + ocdca | cytosol | 3.1.2.14 | - | -
acyl-coenzyme A ligase | ATP + CoA + ocdca -> H+ + AMP + PPi + strcoa | cytosol | 6.2.1.2, 6.2.1.3 | TRUNC_050__k141_30242_2 | -
3-oxoacyl-[acyl-carrier-protein] synthase (n-C12:1) | H+ + Malonyl-acyl-carrierprotein- + cis-dec-3-enoyl-[acyl-carrier protein] -> CO2 + ACP + 3-oxo-cis-dodec-5-enoyl-[acyl-carrier protein] | cytosol | 2.3.1.179, 2.3.1.41 | TRUNC_050__k141_45374_20 or TRUNC_050__k141_50134_136 | -
3-oxoacyl-[acyl-carrier-protein] reductase (n-C12:1) | H+ + NADPH + 3-oxo-cis-dodec-5-enoyl-[acyl-carrier protein] <-> NADP + (R)-3-hydroxy-cis-dodec-5-enoyl-[acyl-carrier protein] | cytosol | 1.1.1.100 | TRUNC_050__k141_45374_17 | -
3-hydroxyacyl-[acyl-carrier-protein] dehydratase (n-C12:1) | (R)-3-hydroxy-cis-dodec-5-enoyl-[acyl-carrier protein] -> H2O + trans-3-cis-5-dodecenoyl-[acyl-carrier protein] | cytosol | 4.2.1.59 | TRUNC_050__k141_38121_33 | -
enoyl-[acyl-carrier-protein] reductase (NADH) (n-C12:1) | H+ + NADH + trans-3-cis-5-dodecenoyl-[acyl-carrier protein] <-> NAD + cis-dodec-5-enoyl-[acyl-carrier protein] | cytosol | 1.3.1.9 | - | -
3-oxoacyl-[acyl-carrier-protein] synthase (n-C14:1) | H+ + Malonyl-acyl-carrierprotein- + cis-dodec-5-enoyl-[acyl-carrier protein] -> CO2 + ACP + 3-oxo-cis-myristol-7-eoyl-[acyl-carrier protein] | cytosol | 2.3.1.179, 2.3.1.41 | TRUNC_050__k141_45374_20 or TRUNC_050__k141_50134_136 | -
3-oxoacyl-[acyl-carrier-protein] reductase (n-C14:1) | H+ + NADPH + 3-oxo-cis-myristol-7-eoyl-[acyl-carrier protein] <-> NADP + (R)-3-hydroxy-cis-myristol-7-eoyl-[acyl-carrier protein] | cytosol | 1.1.1.100 | TRUNC_050__k141_45374_17 | -
3-hydroxyacyl-[acyl-carrier-protein] dehydratase (n-C14:1) | (R)-3-hydroxy-cis-myristol-7-eoyl-[acyl-carrier protein] -> H2O + trans-3-cis-7-myristoleoyl-[acyl-carrier protein] | cytosol | 4.2.1.59 | TRUNC_050__k141_38121_33 | -
enoyl-[acyl-carrier-protein] reductase (NADH) (n-C14:1) | H+ + NADH + trans-3-cis-7-myristoleoyl-[acyl-carrier protein] <-> NAD + Tetradecenoyl-ACP | cytosol | 1.3.1.9 | - | -
3-oxoacyl-[acyl-carrier-protein] synthase (n-C16:1) | H+ + Malonyl-acyl-carrierprotein- + Tetradecenoyl-ACP -> CO2 + ACP + 3-oxo-cis-palm-9-eoyl-[acyl-carrier protein] | cytosol | 2.3.1.179, 2.3.1.41 | TRUNC_050__k141_45374_20 or TRUNC_050__k141_50134_136 | -
3-oxoacyl-[acyl-carrier-protein] reductase (n-C16:1) | H+ + NADPH + 3-oxo-cis-palm-9-eoyl-[acyl-carrier protein] <-> NADP + (R)-3-hydroxy-cis-palm-9-eoyl-[acyl-carrier protein] | cytosol | 1.1.1.100 | TRUNC_050__k141_45374_17 | -
3-hydroxyacyl-[acyl-carrier-protein] dehydratase (n-C16:1) | (R)-3-hydroxy-cis-palm-9-eoyl-[acyl-carrier protein] -> H2O + trans-3-cis-9-palmitoleoyl-[acyl-carrier protein] | cytosol | 4.2.1.59 | TRUNC_050__k141_38121_33 | -
enoyl-[acyl-carrier-protein] reductase (NADH) (n-C16:1) | H+ + NADH + trans-3-cis-9-palmitoleoyl-[acyl-carrier protein] <-> NAD + Hexadecenoyl-ACP | cytosol | 1.3.1.9 | - | -
3-oxoacyl-[acyl-carrier-protein] synthase (n-C18:1) | H+ + Malonyl-acyl-carrierprotein- + Hexadecenoyl-ACP -> CO2 + ACP + 3-oxo-cis-vacc-11-enoyl-[acyl-carrier protein] | cytosol | 2.3.1.179, 2.3.1.41 | TRUNC_050__k141_45374_20 or TRUNC_050__k141_50134_136 | -
3-oxoacyl-[acyl-carrier-protein] reductase (n-C18:1) | H+ + NADPH + 3-oxo-cis-vacc-11-enoyl-[acyl-carrier protein] <-> NADP + (R)-3-hydroxy-cis-vacc-11-enoyl-[acyl-carrier protein] | cytosol | 1.1.1.100 | TRUNC_050__k141_45374_17 | -
3-hydroxyacyl-[acyl-carrier-protein] dehydratase (n-C18:1) | (R)-3-hydroxy-cis-vacc-11-enoyl-[acyl-carrier protein] -> H2O + trans-3-cis-11-vacceoyl-[acyl-carrier protein] | cytosol | 4.2.1.59 | TRUNC_050__k141_38121_33 | -
enoyl-[acyl-carrier-protein] reductase (NADH) (n-C18:1) | H+ + NADH + trans-3-cis-11-vacceoyl-[acyl-carrier protein] <-> NAD + Octadecenoyl-ACP | cytosol | 1.3.1.9 | - | -
fatty-acid-CoA ligase (decanoate transport via vectoral Co-A coupling) | ATP [cytosol] + CoA [cytosol] + H+ [extracellular space] + Decanoate [extracellular space] -> 2 H+ [cytosol] + AMP [cytosol] + PPi [cytosol] + Decanoyl-CoA [cytosol] | several | 6.2.1.2, 6.2.1.3 | TRUNC_050__k141_30242_2 | -
fatty-acid-CoA ligase (dodecanoate transport via vectoral Co-A coupling) | ATP [cytosol] + CoA [cytosol] + H+ [extracellular space] + ddca [extracellular space] -> 2 H+ [cytosol] + AMP [cytosol] + PPi [cytosol] + Lauroyl-CoA [cytosol] | several | 6.2.1.2, 6.2.1.3 | TRUNC_050__k141_30242_2 | -
fatty-acid-CoA ligase (tetradecanoate transport via vectoral Co-A coupling) | ATP [cytosol] + CoA [cytosol] + H+ [extracellular space] + Myristic acid [extracellular space] -> 2 H+ [cytosol] + AMP [cytosol] + PPi [cytosol] + Myristoyl-CoA [cytosol] | several | 6.2.1.2, 6.2.1.3 | TRUNC_050__k141_30242_2 | -
fatty-acid-CoA ligase (tetradecenoate transport via vectoral Co-A coupling) | ATP [cytosol] + CoA [cytosol] + H+ [extracellular space] + tetradecenoate [extracellular space] -> H+ [cytosol] + AMP [cytosol] + PPi [cytosol] + Tetradecenoyl-CoA [cytosol] | several | 6.2.1.2, 6.2.1.3 | TRUNC_050__k141_30242_2 | -
fatty-acid-CoA ligase (hexadecanoate transport via vectoral Co-A coupling) | ATP [cytosol] + CoA [cytosol] + H+ [extracellular space] + Palmitate [extracellular space] -> 2 H+ [cytosol] + AMP [cytosol] + PPi [cytosol] + Palmitoyl-CoA [cytosol] | several | 6.2.1.2, 6.2.1.3 | TRUNC_050__k141_30242_2 | -
fatty-acid-CoA ligase (hexadecenoate transport via vectoral Co-A coupling) | ATP [cytosol] + CoA [cytosol] + H+ [extracellular space] + hexadecenoate [extracellular space] -> H+ [cytosol] + AMP [cytosol] + PPi [cytosol] + Hexadecenoyl-CoA [cytosol] | several | 6.2.1.2, 6.2.1.3 | TRUNC_050__k141_30242_2 | -
fatty-acid-CoA ligase (octadecanoate transport via vectoral Co-A coupling) | ATP [cytosol] + CoA [cytosol] + H+ [extracellular space] + ocdca [extracellular space] -> 2 H+ [cytosol] + AMP [cytosol] + PPi [cytosol] + strcoa [cytosol] | several | 6.2.1.2, 6.2.1.3 | TRUNC_050__k141_30242_2 | -
fatty-acid-CoA ligase (octadecenoate transport via vectoral Co-A coupling) | ATP [cytosol] + CoA [cytosol] + H+ [extracellular space] + octadecenoate [extracellular space] -> H+ [cytosol] + AMP [cytosol] + PPi [cytosol] + Octadecenoyl-CoA [cytosol] | several | 6.2.1.2, 6.2.1.3 | TRUNC_050__k141_30242_2 | -
fatty-acid-CoA ligase (hexanoate transport via vectoral Co-A coupling) | ATP [cytosol] + CoA [cytosol] + H+ [extracellular space] + Hexanoate [extracellular space] -> 2 H+ [cytosol] + AMP [cytosol] + PPi [cytosol] + Hexanoyl-CoA [cytosol] | several | 6.2.1.2, 6.2.1.3 | TRUNC_050__k141_30242_2 | -
fatty-acid-CoA ligase (octanoate transport via vectoral Co-A coupling) | ATP [cytosol] + CoA [cytosol] + H+ [extracellular space] + octanoate [extracellular space] -> 2 H+ [cytosol] + AMP [cytosol] + PPi [cytosol] + Octanoyl-CoA [cytosol] | several | 6.2.1.2, 6.2.1.3 | TRUNC_050__k141_30242_2 | -
fatty-acid--CoA ligase (octadecynoate) | ATP + CoA + octadecynoate -> AMP + PPi + Octadecynoyl-CoA | cytosol | 6.2.1.2, 6.2.1.3 | TRUNC_050__k141_30242_2 | -
fatty-acyl-ACP hydrolase | H2O + Octadecanoyl-ACP -> H+ + ACP + ocdca | cytosol | 3.1.2.14 | - | -
fatty-acid--CoA ligase (Iso-C16:1) | ATP + CoA + Fatty acid (Iso-C16:1) <-> H+ + AMP + PPi + Iso-C16:1 CoA | cytosol | 6.2.1.2, 6.2.1.3 | TRUNC_050__k141_30242_2 | -
fatty-acid--CoA ligase (anteiso-C17:1) | ATP + CoA + Fatty acid (Anteiso-C17:1) <-> H+ + AMP + PPi + Anteiso-C17:1 CoA | cytosol | 6.2.1.2, 6.2.1.3 | TRUNC_050__k141_30242_2 | -
fatty-acid--CoA ligase (Iso-C17:1) | ATP + CoA + Fatty acid (Iso-C17:1) <-> H+ + AMP + PPi + Iso-C17:1 CoA | cytosol | 6.2.1.2, 6.2.1.3 | TRUNC_050__k141_30242_2 | -
fatty-acid--CoA ligase (Iso-C14:0) | ATP + CoA + fa1 -> AMP + PPi + Iso-C14:0 CoA | cytosol | 6.2.1.2, 6.2.1.3 | TRUNC_050__k141_30242_2 | -
fatty-acid--CoA ligase (anteiso-C15:0) | ATP + CoA + fa4 -> AMP + PPi + Anteiso-C15:0 CoA | cytosol | 6.2.1.2, 6.2.1.3 | TRUNC_050__k141_30242_2 | -
fatty-acid--CoA ligase (Iso-C15:0) | ATP + CoA + fa3 -> AMP + PPi + Iso-C15:0 CoA | cytosol | 6.2.1.2, 6.2.1.3 | TRUNC_050__k141_30242_2 | -
fatty-acid--CoA ligase (Iso-C16:0) | ATP + CoA + fa6 -> AMP + PPi + Iso-C16:0 CoA | cytosol | 6.2.1.2, 6.2.1.3 | TRUNC_050__k141_30242_2 | -
fatty-acid--CoA ligase (Iso-C17:0) | ATP + CoA + fa11 -> AMP + PPi + Iso-C17:0 CoA | cytosol | 6.2.1.2, 6.2.1.3 | TRUNC_050__k141_30242_2 | -
acyl coa transferase (c18:1(c9)) | ATP + CoA + Oleate -> H+ + AMP + PPi + cis-octadec-9-enoyl-coa | cytosol | 6.2.1.2, 6.2.1.3 | TRUNC_050__k141_30242_2 | -
b-ketoacyl synthetase (Iso-C14:0) | 12 H+ + 8 NADPH + 4 Malonyl-acyl-carrierprotein- + Iso-C6:0 ACP -> 4 CO2 + 4 H2O + 8 NADP + 4 ACP + Iso-C14:0 ACP | cytosol | 2.3.1.179, 2.3.1.41 | TRUNC_050__k141_45374_20 or TRUNC_050__k141_50134_136 | -
b-ketoacyl synthetase (Iso-C15:0) | 12 H+ + 8 NADPH + 4 Malonyl-acyl-carrierprotein- + Iso-C7:0 ACP -> 4 CO2 + 4 H2O + 8 NADP + 4 ACP + iso-C15:0 ACP | cytosol | 2.3.1.179, 2.3.1.41 | TRUNC_050__k141_45374_20 or TRUNC_050__k141_50134_136 | -
b-ketoacyl synthetase (C15:0) | 15 H+ + 10 NADPH + 5 Malonyl-acyl-carrierprotein- + Fatty Acid (n-C5:0 ACP) -> 5 CO2 + 5 H2O + 10 NADP + 5 ACP + pentadecanoyl-ACP (n-C15:0ACP) | cytosol | 2.3.1.179, 2.3.1.41 | TRUNC_050__k141_45374_20 or TRUNC_050__k141_50134_136 | -
b-ketoacyl synthetase (Iso-C16:0) | 15 H+ + 10 NADPH + 5 Malonyl-acyl-carrierprotein- + Iso-C6:0 ACP -> 5 CO2 + 5 H2O + 10 NADP + 5 ACP + Iso-C16:0 ACP | cytosol | 2.3.1.179, 2.3.1.41 | TRUNC_050__k141_45374_20 or TRUNC_050__k141_50134_136 | -
b-ketoacyl synthetase (C17:0) | 18 H+ + 12 NADPH + 6 Malonyl-acyl-carrierprotein- + Fatty Acid (n-C5:0 ACP) -> 6 CO2 + 6 H2O + 12 NADP + 6 ACP + heptadecanoyl-ACP (n-C17:0ACP) | cytosol | 2.3.1.179, 2.3.1.41 | TRUNC_050__k141_45374_20 or TRUNC_050__k141_50134_136 | -

Subsystem: palmitate biosynthesis II (type II fatty acid synthase)